NAD Metabolism in Clostridium perfringens ATCC 13124
Subsystem of EMBL GEMs Clostridium perfringens ATCC 13124, a genome-scale metabolic model of Clostridium perfringens ATCC 13124. It holds 3 reactions and 3 genes.
The model file names no subsystems; reactions are grouped by the subsystem or pathway that their identifiers have in BiGG, VMH, KEGG or MetaCyc, so a group may be only a fragment of its pathway.

- ATP + Deamino-NAD+ + L-Glutamine + H2O -> AMP + L-Glutamate + H+ + Nicotinamide adenine dinucleotide + Diphosphate in the cytosol. Nicotinate-mononucleotide adenylyltransferase (EC 6.3.5.1), encoded by WP_011590664.1.
- H2O + NMN -> Phosphate + N Ribosylnicotinamide C11H15N2O5 in the cytosol. Nicotinamide ribonucleotide phosphohydrolase (EC 3.1.3.5), no gene assigned.
- Phosphate + N Ribosylnicotinamide C11H15N2O5 <-> H+ + Nicotinamide + Alpha-D-Ribose 1-phosphate in the cytosol. Purine nucleoside phosphorylase (EC 2.4.2.1), encoded by I6G60_RS02520 [WP_003456857_1] or deoD [WP_003470332_1].